Glyoxylate and dicarboxylate metabolism - Escherichia coli KO11FL
KEGG pathway ekf00630
Organism: Escherichia coli KO11FL (Prokaryotes > Bacteria > Enterobacteria > Escherichia)
Projected from a reference pathway through KEGG orthologs, so not all of it need apply to this organism.
Class: Metabolism > Carbohydrate metabolism

[Glyoxylate cycle (module M00012, complete in this genome)]
1) Acetyl-CoA + Oxaloacetate <=> Citrate. Citrate + CoA <=> Acetyl-CoA + H2O + Oxaloacetate (R00351, EC 2.3.3.1). Catalysed by citrate synthase: gltA (KO11_20150).
2) Citrate <=> cis-Aconitate. Citrate <=> cis-Aconitate + H2O (R01325, EC 4.2.1.3). Catalysed by aconitate hydratase: ybhJ (KO11_19925), acnA (KO11_16440); aconitate hydratase 2 / 2-methylisocitrate dehydratase: acnB (KO11_00565).
3) cis-Aconitate <=> Isocitrate. Isocitrate <=> cis-Aconitate + H2O (R01900, EC 4.2.1.3). Catalysed by aconitate hydratase: ybhJ, acnA; aconitate hydratase 2 / 2-methylisocitrate dehydratase: acnB.
4) Isocitrate => Glyoxylate. Isocitrate <=> Succinate + Glyoxylate (R00479, EC 4.1.3.1). Catalysed by isocitrate/methylisocitrate lyase: aceA (KO11_02320).
5) Acetyl-CoA + Glyoxylate <=> (S)-Malate. (S)-Malate + CoA <=> Acetyl-CoA + H2O + Glyoxylate (R00472, EC 2.3.3.9). Catalysed by malate synthase: aceB (KO11_02325), glcB (KO11_07835).
6) (S)-Malate <=> Oxaloacetate. (S)-Malate + NAD+ <=> Oxaloacetate + NADH + H+ (R00342, EC 1.1.1.37). Catalysed by malate dehydrogenase: mdh (KO11_06520).

[Further reactions]
  Acetyl-CoA => Acetoacetyl-CoA. 2 Acetyl-CoA <=> CoA + Acetoacetyl-CoA (R00238, EC 2.3.1.9). Catalysed by acetyl-CoA C-acetyltransferase: yqeF (KO11_08585).
  (R)-Methylmalonyl-CoA <=> Succinyl-CoA (R00833, EC 5.4.99.2). Catalysed by methylmalonyl-CoA mutase: scpA (KO11_08185).
  2-Phosphoglycolate => Glycolate. 2-Phosphoglycolate + H2O <=> Glycolate + Orthophosphate (R01334, EC 3.1.3.18). Catalysed by phosphoglycolate phosphatase: gph (KO11_05875).
  Glycolate + Oxygen <=> Glyoxylate + Hydrogen peroxide (R00475, EC 1.1.3.15). Catalysed by glycolate dehydrogenase FAD-linked subunit: glcD (KO11_07815); glycolate dehydrogenase FAD-binding subunit: glcE (KO11_07820); glycolate dehydrogenase iron-sulfur subunit: glcF (KO11_07825).
  Hydrogen peroxide => Oxygen. 2 Hydrogen peroxide <=> Oxygen + 2 H2O (R00009, EC 1.11.1.6). Catalysed by catalase: katE (KO11_14075).
  Glycine => L-Serine. 5,10-Methylenetetrahydrofolate + Glycine + H2O <=> Tetrahydrofolate + L-Serine (R00945, EC 2.1.2.1). Catalysed by glycine hydroxymethyltransferase: glyA (KO11_10065).
  Hydroxypyruvate => D-Glycerate. D-Glycerate + NAD+ <=> Hydroxypyruvate + NADH + H+ (R01388, EC 1.1.1.81). Catalysed by glyoxylate/hydroxypyruvate/2-ketogluconate reductase: ghrB (KO11_04960); glyoxylate/hydroxypyruvate reductase: ghrA (KO11_17565).
  Hydroxypyruvate => D-Glycerate. D-Glycerate + NADP+ <=> Hydroxypyruvate + NADPH + H+ (R01392, EC 1.1.1.79, 1.1.1.81). Catalysed by glyoxylate/hydroxypyruvate/2-ketogluconate reductase: ghrB; glyoxylate/hydroxypyruvate reductase: ghrA.
  Glycine => Ammonia. Glycine + Tetrahydrofolate + NAD+ <=> 5,10-Methylenetetrahydrofolate + Ammonia + CO2 + NADH + H+ (R01221, EC 1.4.1.27). Catalysed by glycine cleavage system P protein (glycine dehydrogenase): gcvP (KO11_08250); dihydrolipoyl dehydrogenase: lpd (KO11_00555); glycine cleavage system T protein (aminomethyltransferase): gcvT (KO11_08240); glycine cleavage system H protein: gcvH (KO11_08245).
  Glyoxylate => 2-Hydroxy-3-oxopropanoate. 2 Glyoxylate <=> 2-Hydroxy-3-oxopropanoate + CO2 (R00013, EC 4.1.1.47). Catalysed by tartronate-semialdehyde synthase: gcl (KO11_21050).
  Formate <=> CO2. Formate + NAD+ <=> H+ + CO2 + NADH (R00519, EC 1.17.1.9). Catalysed by formate dehydrogenase major subunit: KO11_03110, fdoG (KO11_03115); formate dehydrogenase iron-sulfur subunit: fdoH (KO11_03120); formate dehydrogenase subunit gamma: fdoI (KO11_03125).
  Oxalyl-CoA => Formyl-CoA. Oxalyl-CoA <=> Formyl-CoA + CO2 (R01908, EC 4.1.1.8). Catalysed by oxalyl-CoA decarboxylase: oxc (KO11_10895).
  Glycolaldehyde <=> Glycolate. Glycolaldehyde + NAD+ + H2O <=> Glycolate + NADH + H+ (R01333, EC 1.2.1.21). Catalysed by lactaldehyde dehydrogenase / glycolaldehyde dehydrogenase: aldA (KO11_15310).
  Glycolate <=> Glyoxylate. Glycolate + NADP+ <=> Glyoxylate + NADPH + H+ (R00465, EC 1.1.1.79). Catalysed by glyoxylate/hydroxypyruvate/2-ketogluconate reductase: ghrB; glyoxylate/hydroxypyruvate reductase: ghrA.
  Glycolate => Glyoxylate. Glycolate + Acceptor <=> Glyoxylate + Reduced acceptor (R00476, EC 1.1.99.14). Catalysed by glycolate dehydrogenase FAD-linked subunit: glcD; glycolate dehydrogenase FAD-binding subunit: glcE; glycolate dehydrogenase iron-sulfur subunit: glcF.
  L-Glutamate => L-Glutamine. ATP + L-Glutamate + Ammonia <=> ADP + Orthophosphate + L-Glutamine (R00253, EC 6.3.1.2). Catalysed by glutamine synthetase: glnA (KO11_04355).
  Hydroxypyruvate <=> 2-Hydroxy-3-oxopropanoate (R01394, EC 5.3.1.22). Catalysed by hydroxypyruvate isomerase: hyi (KO11_21045).
  D-Glycerate <=> 2-Hydroxy-3-oxopropanoate. D-Glycerate + NAD+ <=> 2-Hydroxy-3-oxopropanoate + NADH + H+ (R01745, EC 1.1.1.60). Catalysed by 2-hydroxy-3-oxopropionate reductase: glxR (KO11_21040), garR (KO11_07050).
  D-Glycerate <=> 2-Hydroxy-3-oxopropanoate. D-Glycerate + NADP+ <=> 2-Hydroxy-3-oxopropanoate + NADPH + H+ (R01747, EC 1.1.1.60). Catalysed by 2-hydroxy-3-oxopropionate reductase: glxR, garR.
  D-Glycerate => 2-Phospho-D-glycerate. D-Glycerate + ATP <=> 2-Phospho-D-glycerate + ADP (R08572, EC 2.7.1.165). Catalysed by glycerate 2-kinase: garK (KO11_07055), glxK (KO11_21020).
  Acetate => Acetyl-CoA. ATP + Acetate + CoA <=> AMP + Diphosphate + Acetyl-CoA (R00235, EC 6.2.1.1). Catalysed by acetyl-CoA synthetase: acs (KO11_02020).
  (R,R)-Tartaric acid <=> Oxaloacetate. (R,R)-Tartaric acid <=> Oxaloacetate + H2O (R00339, EC 4.2.1.32). Catalysed by L(+)-tartrate dehydratase alpha subunit: ttdA (KO11_07410); L(+)-tartrate dehydratase beta subunit: ttdB (KO11_07405).
  4-Hydroxy-2-oxoglutarate <=> Pyruvate + Glyoxylate (R00470, EC 4.1.3.42). Catalysed by 2-dehydro-3-deoxyphosphogluconate aldolase / (4S)-4-hydroxy-2-oxoglutarate aldolase: eda (KO11_13455).
  N-Formylderivatives => Formate. 10-Formyltetrahydrofolate + H2O <=> Formate + Tetrahydrofolate (R00944, EC 3.5.1.10). Catalysed by formyltetrahydrofolate deformylase: purU (KO11_16655).
  Ethylene glycol <=> Glycolaldehyde. Ethylene glycol + NAD+ <=> Glycolaldehyde + NADH + H+ (R01781, EC 1.1.1.77). Catalysed by lactaldehyde reductase: fucO (KO11_08960).
  meso-Tartaric acid <=> 2-Hydroxy-3-oxosuccinate. meso-Tartaric acid + NAD+ <=> 2-Hydroxy-3-oxosuccinate + NADH + H+ (R02545, EC 1.1.1.93). Catalysed by tartrate dehydrogenase/decarboxylase / D-malate dehydrogenase: dmlA (KO11_13715).
  (R,R)-Tartaric acid <=> 2-Hydroxy-3-oxosuccinate. (R,R)-Tartaric acid + NAD+ <=> 2-Hydroxy-3-oxosuccinate + NADH + H+ (R06180, EC 1.1.1.93). Catalysed by tartrate dehydrogenase/decarboxylase / D-malate dehydrogenase: dmlA.

[Compounds on the reference map, across all species]
Oxygen; CO2; Ammonia; Pyruvate; Acetyl-CoA; L-Glutamate; 2-Oxoglutarate; Hydrogen peroxide; Acetate; Oxaloacetate; Glycine; Succinate; Glyoxylate; Formate; L-Glutamine; L-Serine; Succinyl-CoA; Propanoyl-CoA; Glycerone phosphate; Butanoyl-CoA; (S)-Malate; Citrate; Glycolate; Hydroxypyruvate; 3-Phospho-D-glycerate; Oxalate; D-Glycerate; Glycolaldehyde; Isocitrate; Oxalyl-CoA; Acetoacetyl-CoA; cis-Aconitate; meso-Tartaric acid; 2-Phospho-D-glycerate; (S)-Methylmalonyl-CoA; Formyl-CoA; Crotonoyl-CoA; Pentanoyl-CoA; (R,R)-Tartaric acid; Dihydroxyfumarate; 2-Phosphoglycolate; 4-Hydroxy-2-oxoglutarate; 2-Hydroxy-3-oxopropanoate; D-Ribulose 1,5-bisphosphate; (R)-Methylmalonyl-CoA; Ethylene glycol; Mesaconate; 3-Ethylmalate; 3-Oxalomalate; 3-Propylmalate; Formyl phosphate; 2-Hydroxy-3-oxoadipate; 2-Hydroxy-3-oxosuccinate; trans-2,3-Epoxysuccinate; (R)-3-Hydroxybutanoyl-CoA; L-threo-3-Methylaspartate; L-Malyl-CoA; L-erythro-3-Methylmalyl-CoA; 2-Methylfumaryl-CoA; N-Formylderivatives; (2S)-Ethylmalonyl-CoA; (2S)-Methylsuccinyl-CoA; (2R)-Ethylmalonyl-CoA; D-Ribulose 1-phosphate

[Modules complete in this genome]
  Glyoxylate cycle (M00012)
  Glycine cleavage system (M00621)

[Related pathways]
  Glycolysis / Gluconeogenesis; Citrate cycle (TCA cycle); Pentose phosphate pathway; Ascorbate and aldarate metabolism; Fatty acid degradation; Purine metabolism; Alanine, aspartate and glutamate metabolism; Glycine, serine and threonine metabolism; Pyruvate metabolism; Carbon fixation by Calvin cycle; Vitamin B6 metabolism; Nitrogen metabolism
